reductive TCA cycle I in an organism or community that the file does not name
Subsystem of output_orthofinder_from_LF82 (PaulineGHG/aucomana), a genome-scale metabolic model of an organism or community that the file does not name. It holds 9 reactions and 14 genes.

1. aconitate hydratase 2 (ACONITATEDEHYDR-RXN)
   citrate ⇌ cis-aconitate + H2O  (cytosol)
   Genes: (SF1280) or (SF0115)

2. cis-aconitate hydratase (ACONITATEHYDR-RXN)
   cis-aconitate + H2O ⇌ D-threo-isocitrate  (cytosol)
   Genes: (SF1280) or (SF0115)

3. Isocitrate dehydrogenase [NadP] (ISOCITDEH-RXN)
   D-threo-isocitrate + NADP+ ⇌ 2-oxoglutarate + CO2 + NADPH  (cytosol)
   Genes: SF1155

4. Fumarate hydratase class II (FUMHYDR-RXN)
   (S)-malate ⇌ H2O + fumarate  (cytosol)
   Genes: (SF4101) or (SF1634) or (SF1635)

5. Fumarate reductase (R601-RXN)
   a menaquinol + fumarate ⇌ a menaquinone + succinate  (cytosol)
   Genes: (SF4309) or (SF4311) or (SF4310) or (SF4312)

6. Succinyl-CoA ligase [adP-forming] subunit alpha (SUCCCOASYN-RXN)
   succinate + CoA + ATP ⇌ succinyl-CoA + ADP + phosphate  (cytosol)
   Genes: SF0568

7. Malate dehydrogenase (MALATE-DEH-RXN)
   (S)-malate + NAD+ ⇌ oxaloacetate + NADH + H+  (cytosol)
   Genes: SF3276

8. Phosphoenolpyruvate synthase (PEPSYNTH-RXN)
   H2O + ATP + pyruvate ⇌ 2 H+ + phosphate + phosphoenolpyruvate + AMP  (cytosol)
   Genes: SF1528

9. Phosphoenolpyruvate carboxylase (PEPCARBOX-RXN)
   phosphoenolpyruvate + hydrogencarbonate → phosphate + oxaloacetate  (cytosol)
   Genes: SF4033